Reactions with no subsystem in Bacillus cereus (strain AH820) (part 67 of 76)
Subsystem of Path2Models BMID000000140499, a genome-scale metabolic model of Bacillus cereus (strain AH820). It holds 771 reactions and 20000 genes.

reaction | equation | compartment | EC | gene rule | PMID
(continued) or MetaCyc_GHSL_1385_MONOMER_3058 or MetaCyc_GHSL_1385_MONOMER_3059 or MetaCyc_GHSL_1385_MONOMER_3060 or MetaCyc_GHSL_1385_MONOMER_3061 or MetaCyc_GHSL_1385_MONOMER_3062 or MetaCyc_GHSL_1385_MONOMER_3063 or MetaCyc_GHSL_1385_MONOMER_3064 or MetaCyc_GHSL_1385_MONOMER_3065 or MetaCyc_GHSL_1385_MONOMER_3066 or MetaCyc_GHSL_1385_MONOMER_3067 or MetaCyc_GHSL_1385_MONOMER_3068 or MetaCyc_GHSL_1385_MONOMER_3069 or MetaCyc_GHSL_1385_MONOMER_3070 or MetaCyc_GHSL_1385_MONOMER_3071 or MetaCyc_GHSL_1385_MONOMER_3072 or MetaCyc_GHSL_1385_MONOMER_3073 or MetaCyc_GHSL_1385_MONOMER_3074 or MetaCyc_GHSL_1385_MONOMER_3075 or MetaCyc_GHSL_1385_MONOMER_3076 or MetaCyc_GHSL_1385_MONOMER_3077 or MetaCyc_GHSL_1385_MONOMER_3078 or MetaCyc_GHSL_1385_MONOMER_3079 or MetaCyc_GHSL_1385_MONOMER_3080 or MetaCyc_GHSL_1385_MONOMER_3081 or MetaCyc_GHSL_1385_MONOMER_3082 or MetaCyc_GHSL_1385_MONOMER_3083 or MetaCyc_GHSL_1385_MONOMER_3084 or MetaCyc_GHSL_1385_MONOMER_3085 or MetaCyc_GHSL_1385_MONOMER_3086 or MetaCyc_GHSL_1385_MONOMER_3087 or MetaCyc_GHSL_1385_MONOMER_3088 or MetaCyc_GHSL_1385_MONOMER_3089 or MetaCyc_GHSL_1385_MONOMER_3090 or MetaCyc_GHSL_1385_MONOMER_3091 or MetaCyc_GHSL_1385_MONOMER_3092 or MetaCyc_GHSL_1385_MONOMER_3093 or MetaCyc_GHSL_1385_MONOMER_3094 or MetaCyc_GHSL_1385_MONOMER_3095 or MetaCyc_GHSL_1385_MONOMER_3096 or MetaCyc_GHSL_1385_MONOMER_3097 or MetaCyc_GHSL_1385_MONOMER_3098 or MetaCyc_GHSL_1385_MONOMER_3099 or MetaCyc_GHSL_1385_MONOMER_3100 or MetaCyc_GHSL_1385_MONOMER_3101 or MetaCyc_GHSL_1385_MONOMER_3102 or MetaCyc_GHSL_1385_MONOMER_3103 or MetaCyc_GHSL_1385_MONOMER_3104 or MetaCyc_GHSL_1385_MONOMER_3105 or MetaCyc_GHSL_1385_MONOMER_3106 or MetaCyc_GHSL_1385_MONOMER_3107 or MetaCyc_GHSL_1385_MONOMER_3108 or MetaCyc_GHSL_1385_MONOMER_3109 or MetaCyc_GHSL_1385_MONOMER_3110 or MetaCyc_GHSL_1385_MONOMER_3111 or MetaCyc_GHSL_1385_MONOMER_3112 or MetaCyc_GHSL_1385_MONOMER_3113 or MetaCyc_GHSL_1385_MONOMER_3114 or MetaCyc_GHSL_1385_MONOMER_3115 or MetaCyc_GHSL_1385_MONOMER_3116 or MetaCyc_GHSL_1385_MONOMER_3117 or MetaCyc_GHSL_1385_MONOMER_3118 or MetaCyc_GHSL_1385_MONOMER_3119 or MetaCyc_GHSL_1385_MONOMER_3120 or MetaCyc_GHSL_1385_MONOMER_3121 or MetaCyc_GHSL_1385_MONOMER_3122 or MetaCyc_GHSL_1385_MONOMER_3123 or MetaCyc_GHSL_1385_MONOMER_3124 or MetaCyc_GHSL_1385_MONOMER_3125 or MetaCyc_GHSL_1385_MONOMER_3126 or MetaCyc_GHSL_1385_MONOMER_3127 or MetaCyc_GHSL_1385_MONOMER_3128 or MetaCyc_GHSL_1385_MONOMER_3129 or MetaCyc_GHSL_1385_MONOMER_3130 or MetaCyc_GHSL_1385_MONOMER_3131 or MetaCyc_GHSL_1385_MONOMER_3132 or MetaCyc_GHSL_1385_MONOMER_3133 or MetaCyc_GHSL_1385_MONOMER_3134 or MetaCyc_GHSL_1385_MONOMER_3135 or MetaCyc_GHSL_1385_MONOMER_3136 or MetaCyc_GHSL_1385_MONOMER_3137 or MetaCyc_GHSL_1385_MONOMER_3138 or MetaCyc_GHSL_1385_MONOMER_3139 or MetaCyc_GHSL_1385_MONOMER_3140 or MetaCyc_GHSL_1385_MONOMER_3141 or MetaCyc_GHSL_1385_MONOMER_3142 or MetaCyc_GHSL_1385_MONOMER_3143 or MetaCyc_GHSL_1385_MONOMER_3144 or MetaCyc_GHSL_1385_MONOMER_3145 or MetaCyc_GHSL_1385_MONOMER_3146 or MetaCyc_GHSL_1385_MONOMER_3147 or MetaCyc_GHSL_1385_MONOMER_3148 or MetaCyc_GHSL_1385_MONOMER_3149 or MetaCyc_GHSL_1385_MONOMER_3150 or MetaCyc_GHSL_1385_MONOMER_3151 or MetaCyc_GHSL_1385_MONOMER_3152 or MetaCyc_GHSL_1385_MONOMER_3153 or MetaCyc_GHSL_1385_MONOMER_3154 or MetaCyc_GHSL_1385_MONOMER_3155 or MetaCyc_GHSL_1385_MONOMER_3156 or MetaCyc_GHSL_1385_MONOMER_3157 or MetaCyc_GHSL_1385_MONOMER_3158 or MetaCyc_GHSL_1385_MONOMER_3159 or MetaCyc_GHSL_1385_MONOMER_3160 or MetaCyc_GHSL_1385_MONOMER_3161 or MetaCyc_GHSL_1385_MONOMER_3162 or MetaCyc_GHSL_1385_MONOMER_3163 or MetaCyc_GHSL_1385_MONOMER_3164 or MetaCyc_GHSL_1385_MONOMER_3165 or MetaCyc_GHSL_1385_MONOMER_3166 or MetaCyc_GHSL_1385_MONOMER_3167 or MetaCyc_GHSL_1385_MONOMER_3168 or MetaCyc_GHSL_1385_MONOMER_3169 or MetaCyc_GHSL_1385_MONOMER_3170 or MetaCyc_GHSL_1385_MONOMER_3171 or MetaCyc_GHSL_1385_MONOMER_3172 or MetaCyc_GHSL_1385_MONOMER_3173 or MetaCyc_GHSL_1385_MONOMER_3174 or MetaCyc_GHSL_1385_MONOMER_3175 or MetaCyc_GHSL_1385_MONOMER_3176 or MetaCyc_GHSL_1385_MONOMER_3177 or MetaCyc_GHSL_1385_MONOMER_3178 or MetaCyc_GHSL_1385_MONOMER_3179 or MetaCyc_GHSL_1385_MONOMER_3180 or MetaCyc_GHSL_1385_MONOMER_3181 or MetaCyc_GHSL_1385_MONOMER_3182 or MetaCyc_GHSL_1385_MONOMER_3183 or MetaCyc_GHSL_1385_MONOMER_3184 or MetaCyc_GHSL_1385_MONOMER_3185 or MetaCyc_GHSL_1385_MONOMER_3186 or MetaCyc_GHSL_1385_MONOMER_3187 or MetaCyc_GHSL_1385_MONOMER_3188 or MetaCyc_GHSL_1385_MONOMER_3189 or MetaCyc_GHSL_1385_MONOMER_3190 or MetaCyc_GHSL_1385_MONOMER_3191 or MetaCyc_GHSL_1385_MONOMER_3192 or MetaCyc_GHSL_1385_MONOMER_3193 or MetaCyc_GHSL_1385_MONOMER_3194 or MetaCyc_GHSL_1385_MONOMER_3195 or MetaCyc_GHSL_1385_MONOMER_3196 or MetaCyc_GHSL_1385_MONOMER_3197 or MetaCyc_GHSL_1385_MONOMER_3198 or MetaCyc_GHSL_1385_MONOMER_3199 or MetaCyc_GHSL_1385_MONOMER_3200 or MetaCyc_GHSL_1385_MONOMER_3201 or MetaCyc_GHSL_1385_MONOMER_3202 or MetaCyc_GHSL_1385_MONOMER_3203 or MetaCyc_GHSL_1385_MONOMER_3204 or MetaCyc_GHSL_1385_MONOMER_3205 or MetaCyc_GHSL_1385_MONOMER_3206 or MetaCyc_GHSL_1385_MONOMER_3207 or MetaCyc_GHSL_1385_MONOMER_3208 or MetaCyc_GHSL_1385_MONOMER_3209 or MetaCyc_GHSL_1385_MONOMER_3210 or MetaCyc_GHSL_1385_MONOMER_3211 or MetaCyc_GHSL_1385_MONOMER_3212 or MetaCyc_GHSL_1385_MONOMER_3213 or MetaCyc_GHSL_1385_MONOMER_3214 or MetaCyc_GHSL_1385_MONOMER_3215 or MetaCyc_GHSL_1385_MONOMER_3216 or MetaCyc_GHSL_1385_MONOMER_3217 or MetaCyc_GHSL_1385_MONOMER_3218 or MetaCyc_GHSL_1385_MONOMER_3219 or MetaCyc_GHSL_1385_MONOMER_3220 or MetaCyc_GHSL_1385_MONOMER_3221 or MetaCyc_GHSL_1385_MONOMER_3222 or MetaCyc_GHSL_1385_MONOMER_3223 or MetaCyc_GHSL_1385_MONOMER_3224 or MetaCyc_GHSL_1385_MONOMER_3225 or MetaCyc_GHSL_1385_MONOMER_3226 or MetaCyc_GHSL_1385_MONOMER_3227 or MetaCyc_GHSL_1385_MONOMER_3228 or MetaCyc_GHSL_1385_MONOMER_3229 or MetaCyc_GHSL_1385_MONOMER_3230 or MetaCyc_GHSL_1385_MONOMER_3231 or MetaCyc_GHSL_1385_MONOMER_3232 or MetaCyc_GHSL_1385_MONOMER_3233 or MetaCyc_GHSL_1385_MONOMER_3234 or MetaCyc_GHSL_1385_MONOMER_3235 or MetaCyc_GHSL_1385_MONOMER_3236 or MetaCyc_GHSL_1385_MONOMER_3237 or MetaCyc_GHSL_1385_MONOMER_3238 or MetaCyc_GHSL_1385_MONOMER_3239 or MetaCyc_GHSL_1385_MONOMER_3240 or MetaCyc_GHSL_1385_MONOMER_3241 or MetaCyc_GHSL_1385_MONOMER_3242 or MetaCyc_GHSL_1385_MONOMER_3243 or MetaCyc_GHSL_1385_MONOMER_3244 or MetaCyc_GHSL_1385_MONOMER_3245 or MetaCyc_GHSL_1385_MONOMER_3246 or MetaCyc_GHSL_1385_MONOMER_3247 or MetaCyc_GHSL_1385_MONOMER_3248 or MetaCyc_GHSL_1385_MONOMER_3249 or MetaCyc_GHSL_1385_MONOMER_3250 or MetaCyc_GHSL_1385_MONOMER_3251 or MetaCyc_GHSL_1385_MONOMER_3252 or MetaCyc_GHSL_1385_MONOMER_3253 or MetaCyc_GHSL_1385_MONOMER_3254 or MetaCyc_GHSL_1385_MONOMER_3255 or MetaCyc_GHSL_1385_MONOMER_3256 or MetaCyc_GHSL_1385_MONOMER_3257 or MetaCyc_GHSL_1385_MONOMER_3258 or MetaCyc_GHSL_1385_MONOMER_3259 or MetaCyc_GHSL_1385_MONOMER_3260 or MetaCyc_GHSL_1385_MONOMER_3261 or MetaCyc_GHSL_1385_MONOMER_3262 or MetaCyc_GHSL_1385_MONOMER_3263 or MetaCyc_GHSL_1385_MONOMER_3264 or MetaCyc_GHSL_1385_MONOMER_3265 or MetaCyc_GHSL_1385_MONOMER_3266 or MetaCyc_GHSL_1385_MONOMER_3267 or MetaCyc_GHSL_1385_MONOMER_3268 or MetaCyc_GHSL_1385_MONOMER_3269 or MetaCyc_GHSL_1385_MONOMER_3270 or MetaCyc_GHSL_1385_MONOMER_3271 or MetaCyc_GHSL_1385_MONOMER_3272 or MetaCyc_GHSL_1385_MONOMER_3273 or MetaCyc_GHSL_1385_MONOMER_3274 or MetaCyc_GHSL_1385_MONOMER_3275 or MetaCyc_GHSL_1385_MONOMER_3276 or MetaCyc_GHSL_1385_MONOMER_3277 or MetaCyc_GHSL_1385_MONOMER_3278 or MetaCyc_GHSL_1385_MONOMER_3279 or MetaCyc_GHSL_1385_MONOMER_3280 or MetaCyc_GHSL_1385_MONOMER_3281 or MetaCyc_GHSL_1385_MONOMER_3282 or MetaCyc_GHSL_1385_MONOMER_3283 or MetaCyc_GHSL_1385_MONOMER_3284 or MetaCyc_GHSL_1385_MONOMER_3285 or MetaCyc_GHSL_1385_MONOMER_3286 or MetaCyc_GHSL_1385_MONOMER_3287 or MetaCyc_GHSL_1385_MONOMER_3288 or MetaCyc_GHSL_1385_MONOMER_3289 or MetaCyc_GHSL_1385_MONOMER_3290 or MetaCyc_GHSL_1385_MONOMER_3291 or MetaCyc_GHSL_1385_MONOMER_3292 or MetaCyc_GHSL_1385_MONOMER_3293 or MetaCyc_GHSL_1385_MONOMER_3294 or MetaCyc_GHSL_1385_MONOMER_3295 or MetaCyc_GHSL_1385_MONOMER_3296 or MetaCyc_GHSL_1385_MONOMER_3297 or MetaCyc_GHSL_1385_MONOMER_3298 or MetaCyc_GHSL_1385_MONOMER_3299 or MetaCyc_GHSL_1385_MONOMER_3300 or MetaCyc_GHSL_1385_MONOMER_3301 or MetaCyc_GHSL_1385_MONOMER_3302 or MetaCyc_GHSL_1385_MONOMER_3303 or MetaCyc_GHSL_1385_MONOMER_3304 or MetaCyc_GHSL_1385_MONOMER_3305 or MetaCyc_GHSL_1385_MONOMER_3306 or MetaCyc_GHSL_1385_MONOMER_3307 or MetaCyc_GHSL_1385_MONOMER_3308 or MetaCyc_GHSL_1385_MONOMER_3309 or MetaCyc_GHSL_1385_MONOMER_3310 or MetaCyc_GHSL_1385_MONOMER_3311 or MetaCyc_GHSL_1385_MONOMER_3312 or MetaCyc_GHSL_1385_MONOMER_3313 or MetaCyc_GHSL_1385_MONOMER_3314 or MetaCyc_GHSL_1385_MONOMER_3315 or MetaCyc_GHSL_1385_MONOMER_3316 or MetaCyc_GHSL_1385_MONOMER_3317 or MetaCyc_GHSL_1385_MONOMER_3318 or MetaCyc_GHSL_1385_MONOMER_3319 or MetaCyc_GHSL_1385_MONOMER_3320 or MetaCyc_GHSL_1385_MONOMER_3321 or MetaCyc_GHSL_1385_MONOMER_3322 or MetaCyc_GHSL_1385_MONOMER_3323 or MetaCyc_GHSL_1385_MONOMER_3324 or MetaCyc_GHSL_1385_MONOMER_3325 or MetaCyc_GHSL_1385_MONOMER_3326 or MetaCyc_GHSL_1385_MONOMER_3327 or MetaCyc_GHSL_1385_MONOMER_3328 or MetaCyc_GHSL_1385_MONOMER_3329 or MetaCyc_GHSL_1385_MONOMER_3330 or MetaCyc_GHSL_1385_MONOMER_3331 or MetaCyc_GHSL_1385_MONOMER_3332 or MetaCyc_GHSL_1385_MONOMER_3333 or MetaCyc_GHSL_1385_MONOMER_3334 or MetaCyc_GHSL_1385_MONOMER_3335 or MetaCyc_GHSL_1385_MONOMER_3336 or MetaCyc_GHSL_1385_MONOMER_3337 or MetaCyc_GHSL_1385_MONOMER_3338 or MetaCyc_GHSL_1385_MONOMER_3339 or MetaCyc_GHSL_1385_MONOMER_3340 or MetaCyc_GHSL_1385_MONOMER_3341 or MetaCyc_GHSL_1385_MONOMER_3342 or MetaCyc_GHSL_1385_MONOMER_3343 or MetaCyc_GHSL_1385_MONOMER_3344 or MetaCyc_GHSL_1385_MONOMER_3345 or MetaCyc_GHSL_1385_MONOMER_3346 or MetaCyc_GHSL_1385_MONOMER_3347 or MetaCyc_GHSL_1385_MONOMER_3348 or MetaCyc_GHSL_1385_MONOMER_3349 or MetaCyc_GHSL_1385_MONOMER_3350 or MetaCyc_GHSL_1385_MONOMER_3351 or MetaCyc_GHSL_1385_MONOMER_3352 or MetaCyc_GHSL_1385_MONOMER_3353 or MetaCyc_GHSL_1385_MONOMER_3354 or MetaCyc_GHSL_1385_MONOMER_3355 or MetaCyc_GHSL_1385_MONOMER_3356 or MetaCyc_GHSL_1385_MONOMER_3357 or MetaCyc_GHSL_1385_MONOMER_3358 or MetaCyc_GHSL_1385_MONOMER_3359 or MetaCyc_GHSL_1385_MONOMER_3360 or MetaCyc_GHSL_1385_MONOMER_3361 or MetaCyc_GHSL_1385_MONOMER_3362 or MetaCyc_GHSL_1385_MONOMER_3363 or MetaCyc_GHSL_1385_MONOMER_3364 or MetaCyc_GHSL_1385_MONOMER_3365 or MetaCyc_GHSL_1385_MONOMER_3366 or MetaCyc_GHSL_1385_MONOMER_3367 or MetaCyc_GHSL_1385_MONOMER_3368 or MetaCyc_GHSL_1385_MONOMER_3369 or MetaCyc_GHSL_1385_MONOMER_3370 or MetaCyc_GHSL_1385_MONOMER_3371 or MetaCyc_GHSL_1385_MONOMER_3372 or MetaCyc_GHSL_1385_MONOMER_3373 or MetaCyc_GHSL_1385_MONOMER_3374 or MetaCyc_GHSL_1385_MONOMER_3375 or MetaCyc_GHSL_1385_MONOMER_3376 or MetaCyc_GHSL_1385_MONOMER_3377 or MetaCyc_GHSL_1385_MONOMER_3378 or MetaCyc_GHSL_1385_MONOMER_3379 or MetaCyc_GHSL_1385_MONOMER_3380 or MetaCyc_GHSL_1385_MONOMER_3381 or MetaCyc_GHSL_1385_MONOMER_3382 or MetaCyc_GHSL_1385_MONOMER_3383 or MetaCyc_GHSL_1385_MONOMER_3384 or MetaCyc_GHSL_1385_MONOMER_3385 or MetaCyc_GHSL_1385_MONOMER_3386 or MetaCyc_GHSL_1385_MONOMER_3387 or MetaCyc_GHSL_1385_MONOMER_3388 or MetaCyc_GHSL_1385_MONOMER_3389 or MetaCyc_GHSL_1385_MONOMER_3390 or MetaCyc_GHSL_1385_MONOMER_3391 or MetaCyc_GHSL_1385_MONOMER_3392 or MetaCyc_GHSL_1385_MONOMER_3393 or MetaCyc_GHSL_1385_MONOMER_3394 or MetaCyc_GHSL_1385_MONOMER_3395 or MetaCyc_GHSL_1385_MONOMER_3396 or MetaCyc_GHSL_1385_MONOMER_3397 or MetaCyc_GHSL_1385_MONOMER_3398 or MetaCyc_GHSL_1385_MONOMER_3399 or MetaCyc_GHSL_1385_MONOMER_3400 or MetaCyc_GHSL_1385_MONOMER_3401 or MetaCyc_GHSL_1385_MONOMER_3402 or MetaCyc_GHSL_1385_MONOMER_3403 or MetaCyc_GHSL_1385_MONOMER_3404 or MetaCyc_GHSL_1385_MONOMER_3405 or MetaCyc_GHSL_1385_MONOMER_3406 or MetaCyc_GHSL_1385_MONOMER_3407 or MetaCyc_GHSL_1385_MONOMER_3408 or MetaCyc_GHSL_1385_MONOMER_3409 or MetaCyc_GHSL_1385_MONOMER_3410 or MetaCyc_GHSL_1385_MONOMER_3411 or MetaCyc_GHSL_1385_MONOMER_3412 or MetaCyc_GHSL_1385_MONOMER_3413 or MetaCyc_GHSL_1385_MONOMER_3414 or MetaCyc_GHSL_1385_MONOMER_3415 or MetaCyc_GHSL_1385_MONOMER_3416 or MetaCyc_GHSL_1385_MONOMER_3417 or MetaCyc_GHSL_1385_MONOMER_3418 or MetaCyc_GHSL_1385_MONOMER_3419 or MetaCyc_GHSL_1385_MONOMER_3420 or MetaCyc_GHSL_1385_MONOMER_3421 or MetaCyc_GHSL_1385_MONOMER_3422 or MetaCyc_GHSL_1385_MONOMER_3423 or MetaCyc_GHSL_1385_MONOMER_3424 or MetaCyc_GHSL_1385_MONOMER_3425 or MetaCyc_GHSL_1385_MONOMER_3426 or MetaCyc_GHSL_1385_MONOMER_3427 or MetaCyc_GHSL_1385_MONOMER_3428 or MetaCyc_GHSL_1385_MONOMER_3429 or MetaCyc_GHSL_1385_MONOMER_3430 or MetaCyc_GHSL_1385_MONOMER_3431 or MetaCyc_GHSL_1385_MONOMER_3432 or MetaCyc_GHSL_1385_MONOMER_3433 or MetaCyc_GHSL_1385_MONOMER_3434 or MetaCyc_GHSL_1385_MONOMER_3435 or MetaCyc_GHSL_1385_MONOMER_3436 or MetaCyc_GHSL_1385_MONOMER_3437 or MetaCyc_GHSL_1385_MONOMER_3438 or MetaCyc_GHSL_1385_MONOMER_3439 or MetaCyc_GHSL_1385_MONOMER_3440 or MetaCyc_GHSL_1385_MONOMER_3441 or MetaCyc_GHSL_1385_MONOMER_3442 or MetaCyc_GHSL_1385_MONOMER_3443 or MetaCyc_GHSL_1385_MONOMER_3444 or MetaCyc_GHSL_1385_MONOMER_3445 or MetaCyc_GHSL_1385_MONOMER_3446 or MetaCyc_GHSL_1385_MONOMER_3447 or MetaCyc_GHSL_1385_MONOMER_3448 or MetaCyc_GHSL_1385_MONOMER_3449 or MetaCyc_GHSL_1385_MONOMER_3450 or MetaCyc_GHSL_1385_MONOMER_3451 or MetaCyc_GHSL_1385_MONOMER_3452 or MetaCyc_GHSL_1385_MONOMER_3453 or MetaCyc_GHSL_1385_MONOMER_3454 or MetaCyc_GHSL_1385_MONOMER_3455 or MetaCyc_GHSL_1385_MONOMER_3456 or MetaCyc_GHSL_1385_MONOMER_3457 or MetaCyc_GHSL_1385_MONOMER_3458 or MetaCyc_GHSL_1385_MONOMER_3459 or MetaCyc_GHSL_1385_MONOMER_3460 or MetaCyc_GHSL_1385_MONOMER_3461 or MetaCyc_GHSL_1385_MONOMER_3462 or MetaCyc_GHSL_1385_MONOMER_3463 or MetaCyc_GHSL_1385_MONOMER_3464 or MetaCyc_GHSL_1385_MONOMER_3465 or MetaCyc_GHSL_1385_MONOMER_3466 or MetaCyc_GHSL_1385_MONOMER_3467 or MetaCyc_GHSL_1385_MONOMER_3468 or MetaCyc_GHSL_1385_MONOMER_3469 or MetaCyc_GHSL_1385_MONOMER_3470 or MetaCyc_GHSL_1385_MONOMER_3471 or MetaCyc_GHSL_1385_MONOMER_3472 or MetaCyc_GHSL_1385_MONOMER_3473 or MetaCyc_GHSL_1385_MONOMER_3474 or MetaCyc_GHSL_1385_MONOMER_3475 or MetaCyc_GHSL_1385_MONOMER_3476 or MetaCyc_GHSL_1385_MONOMER_3477 or MetaCyc_GHSL_1385_MONOMER_3478 or MetaCyc_GHSL_1385_MONOMER_3479 or MetaCyc_GHSL_1385_MONOMER_3480 or MetaCyc_GHSL_1385_MONOMER_3481 or MetaCyc_GHSL_1385_MONOMER_3482 or MetaCyc_GHSL_1385_MONOMER_3483 or MetaCyc_GHSL_1385_MONOMER_3484 or MetaCyc_GHSL_1385_MONOMER_3485 or MetaCyc_GHSL_1385_MONOMER_3486 or MetaCyc_GHSL_1385_MONOMER_3487 or MetaCyc_GHSL_1385_MONOMER_3488 or MetaCyc_GHSL_1385_MONOMER_3489 or MetaCyc_GHSL_1385_MONOMER_3490 or MetaCyc_GHSL_1385_MONOMER_3491 or MetaCyc_GHSL_1385_MONOMER_3492 or MetaCyc_GHSL_1385_MONOMER_3493 or MetaCyc_GHSL_1385_MONOMER_3494 or MetaCyc_GHSL_1385_MONOMER_3495 or MetaCyc_GHSL_1385_MONOMER_3496 or MetaCyc_GHSL_1385_MONOMER_3497 or MetaCyc_GHSL_1385_MONOMER_3498 or MetaCyc_GHSL_1385_MONOMER_3499 or MetaCyc_GHSL_1385_MONOMER_3500 or MetaCyc_GHSL_1385_MONOMER_3501 or MetaCyc_GHSL_1385_MONOMER_3502 or MetaCyc_GHSL_1385_MONOMER_3503 or MetaCyc_GHSL_1385_MONOMER_3504 or MetaCyc_GHSL_1385_MONOMER_3505 or MetaCyc_GHSL_1385_MONOMER_3506 or MetaCyc_GHSL_1385_MONOMER_3507 or MetaCyc_GHSL_1385_MONOMER_3508 or MetaCyc_GHSL_1385_MONOMER_3509 or MetaCyc_GHSL_1385_MONOMER_3510 or MetaCyc_GHSL_1385_MONOMER_3511 or MetaCyc_GHSL_1385_MONOMER_3512 or MetaCyc_GHSL_1385_MONOMER_3513 or MetaCyc_GHSL_1385_MONOMER_3514 or MetaCyc_GHSL_1385_MONOMER_3515 or MetaCyc_GHSL_1385_MONOMER_3516 or MetaCyc_GHSL_1385_MONOMER_3517 or MetaCyc_GHSL_1385_MONOMER_3518 or MetaCyc_GHSL_1385_MONOMER_3519 or MetaCyc_GHSL_1385_MONOMER_3520 or MetaCyc_GHSL_1385_MONOMER_3521 or MetaCyc_GHSL_1385_MONOMER_3522 or MetaCyc_GHSL_1385_MONOMER_3523 or MetaCyc_GHSL_1385_MONOMER_3524 or MetaCyc_GHSL_1385_MONOMER_3525 or MetaCyc_GHSL_1385_MONOMER_3526 or MetaCyc_GHSL_1385_MONOMER_3527 or MetaCyc_GHSL_1385_MONOMER_3528 or MetaCyc_GHSL_1385_MONOMER_3529 or MetaCyc_GHSL_1385_MONOMER_3530 or MetaCyc_GHSL_1385_MONOMER_3531 or MetaCyc_GHSL_1385_MONOMER_3532 or MetaCyc_GHSL_1385_MONOMER_3533 or MetaCyc_GHSL_1385_MONOMER_3534 or MetaCyc_GHSL_1385_MONOMER_3535 or MetaCyc_GHSL_1385_MONOMER_3536 or MetaCyc_GHSL_1385_MONOMER_3537 or MetaCyc_GHSL_1385_MONOMER_3538 or MetaCyc_GHSL_1385_MONOMER_3539 or MetaCyc_GHSL_1385_MONOMER_3540 or MetaCyc_GHSL_1385_MONOMER_3541 or MetaCyc_GHSL_1385_MONOMER_3542 or MetaCyc_GHSL_1385_MONOMER_3543 or MetaCyc_GHSL_1385_MONOMER_3544 or MetaCyc_GHSL_1385_MONOMER_3545 or MetaCyc_GHSL_1385_MONOMER_3546 or MetaCyc_GHSL_1385_MONOMER_3547 or MetaCyc_GHSL_1385_MONOMER_3548 or MetaCyc_GHSL_1385_MONOMER_3549 or MetaCyc_GHSL_1385_MONOMER_3550 or MetaCyc_GHSL_1385_MONOMER_3551 or MetaCyc_GHSL_1385_MONOMER_3552 or MetaCyc_GHSL_1385_MONOMER_3553 or MetaCyc_GHSL_1385_MONOMER_3554 or MetaCyc_GHSL_1385_MONOMER_3555 or MetaCyc_GHSL_1385_MONOMER_3556 or MetaCyc_GHSL_1385_MONOMER_3557 or MetaCyc_GHSL_1385_MONOMER_3558 or MetaCyc_GHSL_1385_MONOMER_3559 or MetaCyc_GHSL_1385_MONOMER_3560 or MetaCyc_GHSL_1385_MONOMER_3561 or MetaCyc_GHSL_1385_MONOMER_3562 or MetaCyc_GHSL_1385_MONOMER_3563 or MetaCyc_GHSL_1385_MONOMER_3564 or MetaCyc_GHSL_1385_MONOMER_3565 or MetaCyc_GHSL_1385_MONOMER_3566 or MetaCyc_GHSL_1385_MONOMER_3567 or MetaCyc_GHSL_1385_MONOMER_3568 or MetaCyc_GHSL_1385_MONOMER_3569 or MetaCyc_GHSL_1385_MONOMER_3570 or MetaCyc_GHSL_1385_MONOMER_3571 or MetaCyc_GHSL_1385_MONOMER_3572 or MetaCyc_GHSL_1385_MONOMER_3573 or MetaCyc_GHSL_1385_MONOMER_3574 or MetaCyc_GHSL_1385_MONOMER_3575 or MetaCyc_GHSL_1385_MONOMER_3576 or MetaCyc_GHSL_1385_MONOMER_3577 or MetaCyc_GHSL_1385_MONOMER_3578 or MetaCyc_GHSL_1385_MONOMER_3579 or MetaCyc_GHSL_1385_MONOMER_3580 or MetaCyc_GHSL_1385_MONOMER_3581 or MetaCyc_GHSL_1385_MONOMER_3582 or MetaCyc_GHSL_1385_MONOMER_3583 or MetaCyc_GHSL_1385_MONOMER_3584 or MetaCyc_GHSL_1385_MONOMER_3585 or MetaCyc_GHSL_1385_MONOMER_3586 or MetaCyc_GHSL_1385_MONOMER_3587 or MetaCyc_GHSL_1385_MONOMER_3588 or MetaCyc_GHSL_1385_MONOMER_3589 or MetaCyc_GHSL_1385_MONOMER_3590 or MetaCyc_GHSL_1385_MONOMER_3591 or MetaCyc_GHSL_1385_MONOMER_3592 or MetaCyc_GHSL_1385_MONOMER_3593 or MetaCyc_GHSL_1385_MONOMER_3594 or MetaCyc_GHSL_1385_MONOMER_3595 or MetaCyc_GHSL_1385_MONOMER_3596 or MetaCyc_GHSL_1385_MONOMER_3597 or MetaCyc_GHSL_1385_MONOMER_3598 or MetaCyc_GHSL_1385_MONOMER_3599 or MetaCyc_GHSL_1385_MONOMER_3600 or MetaCyc_GHSL_1385_MONOMER_3601 or MetaCyc_GHSL_1385_MONOMER_3602 or MetaCyc_GHSL_1385_MONOMER_3603 or MetaCyc_GHSL_1385_MONOMER_3604 or MetaCyc_GHSL_1385_MONOMER_3605 or MetaCyc_GHSL_1385_MONOMER_3606 or MetaCyc_GHSL_1385_MONOMER_3607 or MetaCyc_GHSL_1385_MONOMER_3608 or MetaCyc_GHSL_1385_MONOMER_3609 or MetaCyc_GHSL_1385_MONOMER_3610 or MetaCyc_GHSL_1385_MONOMER_3611 or MetaCyc_GHSL_1385_MONOMER_3612 or MetaCyc_GHSL_1385_MONOMER_3613 or MetaCyc_GHSL_1385_MONOMER_3614 or MetaCyc_GHSL_1385_MONOMER_3615 or MetaCyc_GHSL_1385_MONOMER_3616 or MetaCyc_GHSL_1385_MONOMER_3617 or MetaCyc_GHSL_1385_MONOMER_3618 or MetaCyc_GHSL_1385_MONOMER_3619 or MetaCyc_GHSL_1385_MONOMER_3620 or MetaCyc_GHSL_1385_MONOMER_3621 or MetaCyc_GHSL_1385_MONOMER_3622 or MetaCyc_GHSL_1385_MONOMER_3623 or MetaCyc_GHSL_1385_MONOMER_3624 or MetaCyc_GHSL_1385_MONOMER_3625 or MetaCyc_GHSL_1385_MONOMER_3626 or MetaCyc_GHSL_1385_MONOMER_3627 or MetaCyc_GHSL_1385_MONOMER_3628 or MetaCyc_GHSL_1385_MONOMER_3629 or MetaCyc_GHSL_1385_MONOMER_3630 or MetaCyc_GHSL_1385_MONOMER_3631 or MetaCyc_GHSL_1385_MONOMER_3632 or MetaCyc_GHSL_1385_MONOMER_3633 or MetaCyc_GHSL_1385_MONOMER_3634 or MetaCyc_GHSL_1385_MONOMER_3635 or MetaCyc_GHSL_1385_MONOMER_3636 or MetaCyc_GHSL_1385_MONOMER_3637 or MetaCyc_GHSL_1385_MONOMER_3638 or MetaCyc_GHSL_1385_MONOMER_3639 or MetaCyc_GHSL_1385_MONOMER_3640 or MetaCyc_GHSL_1385_MONOMER_3641 or MetaCyc_GHSL_1385_MONOMER_3642 or MetaCyc_GHSL_1385_MONOMER_3643 or MetaCyc_GHSL_1385_MONOMER_3644